Cardiolipin Biosynthesis CL(a-13:0/i-22:0/i-13:0/a-13:0)[rac] (PW559372)

Organism: Mus musculus
Category: Metabolic
Propagated by homology from PW512129

Description
Cardiolipin (CL) is an important component of the inner mitochondrial membrane where it constitutes about 20% of the total lipid composition. It is essential for the optimal function of numerous enzymes that are involved in mitochondrial energy metabolism (Wikipedia). Cardiolipin biosynthesis occurs mainly in the mitochondria, but there also exists an alternative synthesis route for CDP-diacylglycerol that takes place in the endoplasmic reticulum. This second route may supplement this pathway. All membrane-localized enzymes are coloured dark green in the image. First, dihydroxyacetone phosphate (or glycerone phosphate) from glycolysis is used by the cytosolic enzyme glycerol-3-phosphate dehydrogenase [NAD(+)] to synthesize sn-glycerol 3-phosphate. Second, the mitochondrial outer membrane enzyme glycerol-3-phosphate acyltransferase esterifies an acyl-group to the sn-1 position of sn-glycerol 3-phosphate to form 1-acyl-sn-glycerol 3-phosphate (lysophosphatidic acid or LPA). Third, the enzyme 1-acyl-sn-glycerol-3-phosphate acyltransferase converts LPA into phosphatidic acid (PA or 1,2-diacyl-sn-glycerol 3-phosphate) by esterifying an acyl-group to the sn-2 position of the glycerol backbone. PA is then transferred to the inner mitochondrial membrane to continue cardiolipin synthesis. Fourth, magnesium-dependent phosphatidate cytidylyltransferase catalyzes the conversion of PA into CDP-diacylglycerol. Fifth, CDP-diacylglycerol--glycerol-3-phosphate 3-phosphatidyltransferase synthesizes phosphatidylglycerophosphate (PGP). Sixth, phosphatidylglycerophosphatase and protein-tyrosine phosphatase dephosphorylates PGP to form phosphatidylglycerol (PG). Last, cardiolipin synthase catalyzes the synthesis of cardiolipin by transferring a phosphatidyl group from a second CDP-diacylglycerol to PG. It requires a divalent metal cation cofactor.

Proteins
Glycerol-3-phosphate dehydrogenase [NAD(+)], cytoplasmic (Gpd1, P13707); Glycerol-3-phosphate dehydrogenase [NAD(+)], cytoplasmic (Gpd1, Q5DTS5); 1-Acyl-sn-glycerol-3-phosphate acyltransferase epsilon (Agpat5, Q9D1E8); 1-acyl-sn-glycerol-3-phosphate acyltransferase epsilon (Agpat5, Q8CGN6); Phosphatidate cytidylyltransferase 2 (Cds2, Q99L43); Phosphatidate cytidylyltransferase 2 (Cds2, Q6NSU1); CDP-diacylglycerol--glycerol-3-phosphate 3-phosphatidyltransferase, mitochondrial (Pgs1, Q8BHF7); CDP-diacylglycerol--glycerol-3-phosphate 3-phosphatidyltransferase, mitochondrial (Pgs1, Q8R4R7); Phosphatidylglycerophosphatase and protein-tyrosine phosphatase 1 (Ptpmt1, Q66GT5); Phosphatidylglycerophosphatase and protein-tyrosine phosphatase 1 (Ptpmt1, Q9D622); Glycerol-3-phosphate acyltransferase; Cardiolipin synthase

Genes in the diagram
Gpam, Crls1

Metabolites
Anteisotridecanoyl-CoA; CDP-DG(a-13:0/i-22:0); CDP-DG(i-13:0/a-13:0); Coenzyme A; Cytidine monophosphate; Cytidine triphosphate; Dihydroxyacetone phosphate; Glycerol 3-phosphate; Hydrogen Ion; Isodocosanoyl-CoA; LysoPA(a-13:0/0:0); NAD; NADH; PA(a-13:0/i-22:0); PG(16:0/16:0); PGP(a-13:0/i-22:0); Phosphate; Pyrophosphate; Water

Reactions among these elements
1. Dihydroxyacetone phosphate + NADH => Glycerol 3-phosphate + NAD; enzyme: Glycerol-3-phosphate dehydrogenase [NAD(+)], cytoplasmic (Gpd1)
2. Anteisotridecanoyl-CoA + Glycerol 3-phosphate => Coenzyme A + LysoPA(a-13:0/0:0); enzyme: Glycerol-3-phosphate acyltransferase
3. LysoPA(a-13:0/0:0) + Isodocosanoyl-CoA => PA(a-13:0/i-22:0) + Coenzyme A; enzyme: 1-Acyl-sn-glycerol-3-phosphate acyltransferase epsilon
4. Cytidine triphosphate + PA(a-13:0/i-22:0) => Pyrophosphate + CDP-DG(a-13:0/i-22:0); enzyme: Phosphatidate cytidylyltransferase 2
5. CDP-DG(a-13:0/i-22:0) + Glycerol 3-phosphate => PGP(a-13:0/i-22:0) + Cytidine monophosphate; enzyme: CDP-diacylglycerol--glycerol-3-phosphate 3-phosphatidyltransferase, mitochondrial